# Cardiolipin Biosynthesis CL(16:0/18:1(11Z)/18:1(11Z)/18:2(9Z,12Z)) (SMP0092638, PW093659)

Organism: Rattus norvegicus
Category: Metabolic

## Summary
Cardiolipin (CL) is an important component of the inner mitochondrial membrane where it constitutes about 20% of the total lipid composition. It is essential for the optimal function of numerous enzymes that are involved in mitochondrial energy metabolism (Wikipedia). Cardiolipin biosynthesis occurs mainly in the mitochondria, but there also exists an alternative synthesis route for CDP-diacylglycerol that takes place in the endoplasmic reticulum. This second route may supplement this pathway. All membrane-localized enzymes are coloured dark green in the image. First, dihydroxyacetone phosphate (or glycerone phosphate) from glycolysis is used by the cytosolic enzyme glycerol-3-phosphate dehydrogenase [NAD(+)] to synthesize sn-glycerol 3-phosphate. Second, the mitochondrial outer membrane enzyme glycerol-3-phosphate acyltransferase esterifies an acyl-group to the sn-1 position of sn-glycerol 3-phosphate to form 1-acyl-sn-glycerol 3-phosphate (lysophosphatidic acid or LPA). Third, the enzyme 1-acyl-sn-glycerol-3-phosphate acyltransferase converts LPA into phosphatidic acid (PA or 1,2-diacyl-sn-glycerol 3-phosphate) by esterifying an acyl-group to the sn-2 position of the glycerol backbone. PA is then transferred to the inner mitochondrial membrane to continue cardiolipin synthesis. Fourth, magnesium-dependent phosphatidate cytidylyltransferase catalyzes the conversion of PA into CDP-diacylglycerol. Fifth, CDP-diacylglycerol--glycerol-3-phosphate 3-phosphatidyltransferase synthesizes phosphatidylglycerophosphate (PGP). Sixth, phosphatidylglycerophosphatase and protein-tyrosine phosphatase dephosphorylates PGP to form phosphatidylglycerol (PG). Last, cardiolipin synthase catalyzes the synthesis of cardiolipin by transferring a phosphatidyl group from a second CDP-diacylglycerol to PG. It requires a divalent metal cation cofactor.

## Steps
1. NADH + Dihydroxyacetone phosphate + Hydrogen Ion => NAD + Glycerol 3-phosphate; enzyme: Glycerol-3-phosphate dehydrogenase [NAD(+)], cytoplasmic (Gpd1l)
2. Palmityl-CoA + Glycerol 3-phosphate => Coenzyme A + LPA(16:0/0:0); enzyme: Glycerol-3-phosphate acyltransferase 2, mitochondrial (Gpat2)
3. LPA(16:0/0:0) + cis-Vaccenoyl-CoA => Coenzyme A + PA(16:0/18:1(11Z)); enzyme: 1-acylglycerol-3-phosphate O-acyltransferase 1
4. Transport: PA(16:0/18:1(11Z)) [Mitochondrial Outer Membrane] => PA(16:0/18:1(11Z)) [Mitochondrial Inner Membrane]
5. Cytidine triphosphate + PA(16:0/18:1(11Z)) => CDP-DG(16:0/18:1(11Z)) + Pyrophosphate; enzyme: Phosphatidate cytidylyltransferase (Cds2); EC 2.7.7.41
6. CDP-DG(16:0/18:1(11Z)) + Glycerol 3-phosphate => Cytidine monophosphate + PGP(16:0/18:1(11Z)); enzyme: CDP-diacylglycerol--glycerol-3-phosphate 3-phosphatidyltransferase (Pgs1); EC 2.7.8.5
7. Water + PGP(16:0/18:1(11Z)) => PG(16:0/18:1(11Z)) + Phosphate; enzyme: Phosphatidylglycerophosphatase and protein-tyrosine phosphatase 1 (Ptpmt1)
8. PG(16:0/18:1(11Z)) + CDP-DG(18:1(11Z)/18:2(9Z,12Z)) => Cytidine monophosphate + CL(16:0/18:1(11Z)/18:1(11Z)/18:2(9Z,12Z)); enzyme: Cardiolipin synthase (CMP-forming) (Crls1)

## Linked pathways
Glycolysis via Dihydroxyacetone phosphate

## Proteins
Phosphatidate cytidylyltransferase (Cds2, G3V8W2); Phosphatidylglycerophosphatase and protein-tyrosine phosphatase 1 (Ptpmt1, G3V7B6); CDP-diacylglycerol--glycerol-3-phosphate 3-phosphatidyltransferase (Pgs1, D4A5W8); Cardiolipin synthase (CMP-forming) (Crls1, Q5U2V5); Glycerol-3-phosphate dehydrogenase [NAD(+)] (Gpd1l, D3ZAP9); Glycerol-3-phosphate acyltransferase 2, mitochondrial (Gpat2, D3ZI76); 1-acylglycerol-3-phosphate O-acyltransferase 1

## Metabolites
CDP-DG(16:0/18:1(11Z)); CDP-DG(18:1(11Z)/18:2(9Z,12Z)); CL(16:0/18:1(11Z)/18:1(11Z)/18:2(9Z,12Z)); Coenzyme A; Cytidine monophosphate; Cytidine triphosphate; Dihydroxyacetone phosphate; Glycerol 3-phosphate; Hydrogen Ion; LPA(16:0/0:0); NAD; NADH; PA(16:0/18:1(11Z)); PG(16:0/18:1(11Z)); PGP(16:0/18:1(11Z)); Palmityl-CoA; Phosphate; Pyrophosphate; Water; cis-Vaccenoyl-CoA